A KEGG organism pathway
Organism: Lactococcus sp. KTH0-1S (Prokaryotes > Bacteria > Bacilli > Lactococcus)
The steps and any description are KEGG's general ones. This genome's genes are matched to them by orthology.
Only part of this genome's gene assignments is listed here.

## Genes
- ligA (ACRYLU_02090): DNA ligase (NAD+) [K01972; EC 6.5.1.2]
- polA (ACRYLU_10935): DNA polymerase I [K02335; EC 2.7.7.7]
- uvrB (ACRYLU_02570): excinuclease ABC subunit B [K03702]

The pathway described above: Nucleotide excision repair - Lactococcus sp. KTH0-1S
KEGG pathway lakt03420
Class: Genetic Information Processing > Replication and repair
